A KEGG organism pathway
Organism: Pantoea sp. PSNIH1 (Prokaryotes > Bacteria > Enterobacteria > Pantoea)
Projected from a reference pathway through KEGG orthologs, so not all of it need apply to this organism.

Interactions and regulation (reference wiring, genes placed by orthology):
* PSNIH1_00975 [ptsI] activates PSNIH1_00970 [ptsH] by phosphorylation.
* PSNIH1_00970 [ptsH] activates the complex of PSNIH1_00980 [crr] + PSNIH1_11950 [ptsG], PSNIH1_10220 [nagE], the complex of PSNIH1_13950 [malX] + PSNIH1_00980 [crr], PSNIH1_p00150 [scrA], the complex of PSNIH1_p01015 [ascF] + PSNIH1_00980 [crr], PSNIH1_00980 [crr], the complex of murP + PSNIH1_00980 [crr], the complex of PSNIH1_09255 [celB] + PSNIH1_09250 [celA] + PSNIH1_09260 [celC], PSNIH1_06110 [mtlA] and the complex of PSNIH1_14470 [manZ] + PSNIH1_14465 [manY] + PSNIH1_14460 [manX] by phosphorylation.
* The complex of PSNIH1_00980 [crr] + PSNIH1_11950 [ptsG] is linked to D-Glucose 6-phosphate (relation type not given).
* The complex of PSNIH1_14470 [manZ] + PSNIH1_14465 [manY] + PSNIH1_14460 [manX] is linked to D-Mannose 6-phosphate (relation type not given).
* PSNIH1_10220 [nagE] is linked to N-Acetyl-D-glucosamine 6-phosphate (relation type not given).
* The complex of PSNIH1_13950 [malX] + PSNIH1_00980 [crr] is linked to Maltose 6'-phosphate/D-Glucose 6-phosphate (relation type not given).
* PSNIH1_p00150 [scrA] is linked to Sucrose 6-phosphate (relation type not given).
* The complex of PSNIH1_p01015 [ascF] + PSNIH1_00980 [crr] is linked to Arbutin 6-phosphate/Salicin 6-phosphate/6-Phospho-beta-D-glucosyl-(1,4)-D-glucose (relation type not given).
* The complex of murP + PSNIH1_00980 [crr] is linked to N-Acetylmuramic acid 6-phosphate (relation type not given).
* PSNIH1_00980 [crr] is linked to alpha,alpha'-Trehalose 6-phosphate (relation type not given).
* PSNIH1_06110 [mtlA] is linked to D-Mannitol 1-phosphate (relation type not given).
* The complex of PSNIH1_09255 [celB] + PSNIH1_09250 [celA] + PSNIH1_09260 [celC] is linked to N,N'-Diacetylchitobiose 6'-phosphate/6-Phospho-beta-D-glucosyl-(1,4)-D-glucose (relation type not given).
* PSNIH1_00975 [ptsI] activates PSNIH1_16295 [fruB]/PSNIH1_00970 [ptsH] by phosphorylation.
* PSNIH1_16295 [fruB]/PSNIH1_00970 [ptsH] activates PSNIH1_16285 [fruA] by phosphorylation.
* D-Glucose is linked to the complex of PSNIH1_00980 [crr] + PSNIH1_11950 [ptsG] (relation type not given).
* D-Mannose is linked to the complex of PSNIH1_14470 [manZ] + PSNIH1_14465 [manY] + PSNIH1_14460 [manX] (relation type not given).
* fruK is linked to beta-D-Fructose 1,6-bisphosphate (relation type not given).
* N-Acetyl-D-glucosamine is linked to PSNIH1_10220 [nagE] (relation type not given).
* Maltose/D-Glucose is linked to the complex of PSNIH1_13950 [malX] + PSNIH1_00980 [crr] (relation type not given).
* PSNIH1_02275 [ptsP] activates PSNIH1_07475 [ptsO] by phosphorylation.
* PSNIH1_07475 [ptsO] activates PSNIH1_07485 [ptsN] by phosphorylation.
* Sucrose is linked to PSNIH1_p00150 [scrA] (relation type not given).
* Arbutin/Salicin/Cellobiose is linked to the complex of PSNIH1_p01015 [ascF] + PSNIH1_00980 [crr] (relation type not given).
* Nitrogen is linked to PSNIH1_07485 [ptsN] (relation type not given).
* alpha,alpha-Trehalose is linked to PSNIH1_00980 [crr] (relation type not given).
* N-Acetylmuramate is linked to the complex of murP + PSNIH1_00980 [crr] (relation type not given).
* Mannitol is linked to PSNIH1_06110 [mtlA] (relation type not given).
* Cellobiose/Chitobiose is linked to the complex of PSNIH1_09255 [celB] + PSNIH1_09250 [celA] + PSNIH1_09260 [celC] (relation type not given).

Genes:
* PSNIH1_00975: phosphoenolpyruvate-protein phosphotransferase [K08483; EC 2.7.3.9]
* PSNIH1_00970: PTS sugar transporter [K02784]
* PSNIH1_00980: PTS system glucose-specific transporter subunit IIA [K02777; EC 2.7.1.-]
* PSNIH1_11950: PTS glucose-specific subunit IIBC [K02779; EC 2.7.1.199]
* PSNIH1_10220: PTS N-acetyl glucosamine transporter subunits IIABC [K02804; EC 2.7.1.193]
* PSNIH1_13950: PTS maltose transporter subunit IICB [K02791; EC 2.7.1.199, 2.7.1.208]
* PSNIH1_p00150: PTS system sucrose-specific transporter subuits IIBC [K02810; EC 2.7.1.211]
* PSNIH1_p01015: PTS system cellobiose/arbutin/salicin-specific transporter subunits IIBC [K02753; EC 2.7.1.-]
* murP (PSNIH1_07220): PTS system N-acetylmuramic acid transporter subunits IIBC [K11192; EC 2.7.1.192]
* PSNIH1_06110: PTS system mannitol-specific transporter subunit IICBA [K02800; EC 2.7.1.197]
* PSNIH1_09260: molecular chaperone TorD [K02759; EC 2.7.1.196, 2.7.1.205]
* PSNIH1_09250: cytochrome C biogenesis protein CcmE [K02760; EC 2.7.1.196, 2.7.1.205]
* PSNIH1_09255: cytochrome C biogenesis protein CcmF [K02761]
* PSNIH1_14460: PTS mannose transporter subunit IIAB [K02794; EC 2.7.1.191]
* PSNIH1_14465: PTS mannose transporter subunit IIC [K02795]
* PSNIH1_14470: PTS mannose transporter subunit IID [K02796]
* PSNIH1_16295: bifunctional PTS system fructose-specific transporter subunit IIA/HPr protein [K11183; EC 2.7.1.202]
* PSNIH1_16285: PTS system fructose-specific transporter subunits IIBC [K02770; EC 2.7.1.202]
* fruK (PSNIH1_16290): 1-phosphofructokinase [K00882; EC 2.7.1.56]
* PSNIH1_02275: phosphoenolpyruvate-protein phosphotransferase [K08484; EC 2.7.3.9]
* PSNIH1_07475: phosphohistidinoprotein-hexose phosphotransferase [K08485]
* PSNIH1_07485: PTS system nitrogen regulatory protein IIA(Ntr) [K02806; EC 2.7.1.-]

The pathway described above: Phosphotransferase system (PTS) - Pantoea sp. PSNIH1
KEGG pathway pant02060
Class: Environmental Information Processing > Membrane transport

The phosphoenolpyruvate (PEP)-dependent phosphotransferase system (PTS) is a major mechanism used by bacteria for uptake of carbohydrates, particularly hexoses, hexitols, and disaccharides, where the source of energy is from PEP. The PTS consists of two general components, enzyme I (EI) and histidine phosphocarrier protein (HPr), and of membrane-bound sugar specific permeases (enzymes II). Each enzyme II (EII) complex consists of one or two hydrophobic integral membrane domains (domains C and D) and two hydrophilic domains (domains A and B). EII complexes may exist as distinct proteins or as a single multidomain protein. The PTS catalyzes the uptake of carbohydrates and their conversion into their respective phosphoesters during transport. There are four successive phosphoryl transfers in the PTS. Initial autophosphorylation of EI, using PEP as a substrate, is followed by transfer of the phosphoryl group from EI to HPr. EIIA catalyzes the self-phosphoryl transfer from HPr after which the phosphoryl group is transferred to histidine or cysteine residues of EIIB. The sugar is transported through the membrane-bound EIIC and is phosphorylated by the appropriate sugar-specific EIIB.
